# Biosynthesis of amino acids - Desulfobulbus oligotrophicus
KEGG pathway dog01230
Organism: Desulfobulbus oligotrophicus (Prokaryotes > Bacteria > Thermodesulfobacteriota > Desulfobulbus)
Genes are placed on KEGG's reference pathway by orthology. The organism may not use every step.
Class: Pathway map

Valine/isoleucine biosynthesis, pyruvate => valine / 2-oxobutanoate => isoleucine (module M00019, complete in this genome)
Step 1: Pyruvate => (S)-2-Acetolactate. (S)-2-Acetolactate + CO2 <=> 2 Pyruvate (R00226, EC 2.2.1.6). Catalysed by acetolactate synthase I/II/III large subunit: ilvB (HP555_00410); acetolactate synthase I/III small subunit: ilvN (HP555_00415).
Step 2: (S)-2-Acetolactate <=> 3-Hydroxy-3-methyl-2-oxobutanoic acid (R05071, EC 1.1.1.86). Catalysed by ketol-acid reductoisomerase: ilvC (HP555_03430).
Step 3: 3-Hydroxy-3-methyl-2-oxobutanoic acid => (R)-2,3-Dihydroxy-3-methylbutanoate. (R)-2,3-Dihydroxy-3-methylbutanoate + NADP+ <=> 3-Hydroxy-3-methyl-2-oxobutanoic acid + NADPH + H+ (R04440, EC 1.1.1.86). Catalysed by ketol-acid reductoisomerase: ilvC.
* Alternative to steps 2-3: (S)-2-Acetolactate => (R)-2,3-Dihydroxy-3-methylbutanoate. (R)-2,3-Dihydroxy-3-methylbutanoate + NADP+ <=> (S)-2-Acetolactate + NADPH + H+ (R04439, EC 1.1.1.86). Catalysed by ketol-acid reductoisomerase: ilvC.
Step 4: (R)-2,3-Dihydroxy-3-methylbutanoate => 3-Methyl-2-oxobutanoic acid. (R)-2,3-Dihydroxy-3-methylbutanoate <=> 3-Methyl-2-oxobutanoic acid + H2O (R04441, EC 4.2.1.9). Catalysed by dihydroxy-acid dehydratase: ilvD (HP555_01165).
Step 5: 3-Methyl-2-oxobutanoic acid <=> L-Valine. L-Valine + 2-Oxoglutarate <=> 3-Methyl-2-oxobutanoic acid + L-Glutamate (R01214, EC 2.6.1.42). Catalysed by branched-chain amino acid aminotransferase: HP555_04915.
Step 6: New starting compound: 2-Oxobutanoate => (S)-2-Aceto-2-hydroxybutanoate. Pyruvate + 2-Oxobutanoate <=> (S)-2-Aceto-2-hydroxybutanoate + CO2 (R08648, EC 2.2.1.6). Catalysed by acetolactate synthase I/II/III large subunit: ilvB; acetolactate synthase I/III small subunit: ilvN.
Step 7: (S)-2-Aceto-2-hydroxybutanoate <=> (R)-3-Hydroxy-3-methyl-2-oxopentanoate (R05069, EC 1.1.1.86). Catalysed by ketol-acid reductoisomerase: ilvC.
Step 8: (R)-3-Hydroxy-3-methyl-2-oxopentanoate => (R)-2,3-Dihydroxy-3-methylpentanoate. (R)-2,3-Dihydroxy-3-methylpentanoate + NADP+ <=> (R)-3-Hydroxy-3-methyl-2-oxopentanoate + NADPH + H+ (R05068, EC 1.1.1.86). Catalysed by ketol-acid reductoisomerase: ilvC.
Step 9: (R)-2,3-Dihydroxy-3-methylpentanoate => (S)-3-Methyl-2-oxopentanoic acid. (R)-2,3-Dihydroxy-3-methylpentanoate <=> (S)-3-Methyl-2-oxopentanoic acid + H2O (R05070, EC 4.2.1.9). Catalysed by dihydroxy-acid dehydratase: ilvD.
Step 10: (S)-3-Methyl-2-oxopentanoic acid <=> L-Isoleucine. L-Isoleucine + 2-Oxoglutarate <=> (S)-3-Methyl-2-oxopentanoic acid + L-Glutamate (R02199, EC 2.6.1.42). Catalysed by branched-chain amino acid aminotransferase: HP555_04915.

Lysine biosynthesis, DAP aminotransferase pathway, aspartate => lysine (module M00527, complete in this genome)
Step 1: L-Aspartate => 4-Phospho-L-aspartate. ATP + L-Aspartate <=> ADP + 4-Phospho-L-aspartate (R00480, EC 2.7.2.4). Catalysed by aspartate kinase: HP555_10525.
Step 2: 4-Phospho-L-aspartate => L-Aspartate 4-semialdehyde. L-Aspartate 4-semialdehyde + Orthophosphate + NADP+ <=> 4-Phospho-L-aspartate + NADPH + H+ (R02291, EC 1.2.1.11). Catalysed by aspartate-semialdehyde dehydrogenase: asd (HP555_08170).
Step 3: L-Aspartate 4-semialdehyde => (2S,4S)-4-Hydroxy-2,3,4,5-tetrahydrodipicolinate. L-Aspartate 4-semialdehyde + Pyruvate <=> (2S,4S)-4-Hydroxy-2,3,4,5-tetrahydrodipicolinate + H2O (R10147, EC 4.3.3.7). Catalysed by 4-hydroxy-tetrahydrodipicolinate synthase: HP555_02645.
Step 4: (2S,4S)-4-Hydroxy-2,3,4,5-tetrahydrodipicolinate => 2,3,4,5-Tetrahydrodipicolinate. 2,3,4,5-Tetrahydrodipicolinate + NAD+ + H2O <=> (2S,4S)-4-Hydroxy-2,3,4,5-tetrahydrodipicolinate + NADH + H+ (R04198, EC 1.17.1.8). Catalysed by 4-hydroxy-tetrahydrodipicolinate reductase: HP555_02640. Alternatively: 2,3,4,5-Tetrahydrodipicolinate + NADP+ + H2O <=> (2S,4S)-4-Hydroxy-2,3,4,5-tetrahydrodipicolinate + NADPH + H+ (R04199, EC 1.17.1.8). Catalysed by 4-hydroxy-tetrahydrodipicolinate reductase: HP555_02640.
Step 5: 2,3,4,5-Tetrahydrodipicolinate => LL-2,6-Diaminoheptanedioate. LL-2,6-Diaminoheptanedioate + 2-Oxoglutarate <=> 2,3,4,5-Tetrahydrodipicolinate + L-Glutamate + H2O (R07613, EC 2.6.1.83). Catalysed by LL-diaminopimelate aminotransferase: HP555_04160.
Step 6: LL-2,6-Diaminoheptanedioate <=> meso-2,6-Diaminoheptanedioate (R02735, EC 5.1.1.7). Catalysed by diaminopimelate epimerase: HP555_02650.
Step 7: meso-2,6-Diaminoheptanedioate => L-Lysine. meso-2,6-Diaminoheptanedioate <=> L-Lysine + CO2 (R00451, EC 4.1.1.20). Catalysed by diaminopimelate decarboxylase: HP555_12635.

Shikimate pathway, phosphoenolpyruvate + erythrose-4P => chorismate (module M00022, complete in this genome)
Step 1: Phosphoenolpyruvate + D-Erythrose 4-phosphate => 2-Dehydro-3-deoxy-D-arabino-heptonate 7-phosphate. Phosphoenolpyruvate + D-Erythrose 4-phosphate + H2O <=> 2-Dehydro-3-deoxy-D-arabino-heptonate 7-phosphate + Orthophosphate (R01826, EC 2.5.1.54). Catalysed by 3-deoxy-7-phosphoheptulonate synthase: HP555_02710.
Step 2: 2-Dehydro-3-deoxy-D-arabino-heptonate 7-phosphate => 3-Dehydroquinate. 2-Dehydro-3-deoxy-D-arabino-heptonate 7-phosphate <=> 3-Dehydroquinate + Orthophosphate (R03083, EC 4.2.3.4). Catalysed by 3-dehydroquinate synthase: aroB (HP555_08580).
Step 3: 3-Dehydroquinate => 3-Dehydroshikimate. 3-Dehydroquinate <=> 3-Dehydroshikimate + H2O (R03084, EC 4.2.1.10). Catalysed by 3-dehydroquinate dehydratase I: aroD (HP555_05165).
Step 4: 3-Dehydroshikimate => Shikimate. Shikimate + NADP+ <=> 3-Dehydroshikimate + NADPH + H+ (R02413, EC 1.1.1.25). Catalysed by shikimate dehydrogenase: HP555_05170.
Step 5: Shikimate => Shikimate 3-phosphate. ATP + Shikimate <=> ADP + Shikimate 3-phosphate (R02412, EC 2.7.1.71). Catalysed by shikimate kinase: HP555_06560, HP555_13060.
Step 6: Shikimate 3-phosphate => 5-O-(1-Carboxyvinyl)-3-phosphoshikimate. Phosphoenolpyruvate + Shikimate 3-phosphate <=> Orthophosphate + 5-O-(1-Carboxyvinyl)-3-phosphoshikimate (R03460, EC 2.5.1.19). Catalysed by 3-phosphoshikimate 1-carboxyvinyltransferase: aroA (HP555_05175).
Step 7: 5-O-(1-Carboxyvinyl)-3-phosphoshikimate => Chorismate. 5-O-(1-Carboxyvinyl)-3-phosphoshikimate <=> Chorismate + Orthophosphate (R01714, EC 4.2.3.5). Catalysed by chorismate synthase: aroC (HP555_07020).

Glycolysis, core module involving three-carbon compounds (module M00002, complete in this genome)
Step 1: Glycerone phosphate <=> D-Glyceraldehyde 3-phosphate. D-Glyceraldehyde 3-phosphate <=> Glycerone phosphate (R01015, EC 5.3.1.1). Catalysed by triosephosphate isomerase (TIM): HP555_01400, HP555_02030.
Step 2: D-Glyceraldehyde 3-phosphate <=> 3-Phospho-D-glyceroyl phosphate. D-Glyceraldehyde 3-phosphate + Orthophosphate + NAD+ <=> 3-Phospho-D-glyceroyl phosphate + NADH + H+ (R01061, EC 1.2.1.12). Catalysed by glyceraldehyde 3-phosphate dehydrogenase (phosphorylating): HP555_01385, gap (HP555_06570).
Step 3: 3-Phospho-D-glyceroyl phosphate <=> 3-Phospho-D-glycerate. ATP + 3-Phospho-D-glycerate <=> ADP + 3-Phospho-D-glyceroyl phosphate (R01512, EC 2.7.2.3). Catalysed by phosphoglycerate kinase: HP555_01395.
Step 4: 3-Phospho-D-glycerate <=> 2-Phospho-D-glycerate. 2-Phospho-D-glycerate <=> 3-Phospho-D-glycerate (R01518, EC 5.4.2.12). Catalysed by 2,3-bisphosphoglycerate-independent phosphoglycerate mutase: HP555_08020; 2,3-bisphosphoglycerate-independent phosphoglycerate mutase: HP555_00555.
Step 5: 2-Phospho-D-glycerate <=> Phosphoenolpyruvate. 2-Phospho-D-glycerate <=> Phosphoenolpyruvate + H2O (R00658, EC 4.2.1.11). Catalysed by enolase 1/2/3: eno (HP555_11915).
Step 6: Phosphoenolpyruvate => Pyruvate. ATP + Pyruvate <=> ADP + Phosphoenolpyruvate (R00200, EC 2.7.1.40). Catalysed by pyruvate kinase: pyk (HP555_00955).

Ornithine biosynthesis, glutamate => ornithine (module M00028, complete in this genome)
Step 1: L-Glutamate => N-Acetyl-L-glutamate. Acetyl-CoA + L-Glutamate <=> CoA + N-Acetyl-L-glutamate (R00259, EC 2.3.1.1). Catalysed by amino-acid N-acetyltransferase: HP555_08920; glutamate N-acetyltransferase / amino-acid N-acetyltransferase: argJ (HP555_08945).
Step 2: N-Acetyl-L-glutamate => N-Acetyl-L-glutamate 5-phosphate. ATP + N-Acetyl-L-glutamate <=> ADP + N-Acetyl-L-glutamate 5-phosphate (R02649, EC 2.7.2.8). Catalysed by acetylglutamate kinase: argB (HP555_02685).
Step 3: N-Acetyl-L-glutamate 5-phosphate => N-Acetyl-L-glutamate 5-semialdehyde. N-Acetyl-L-glutamate 5-semialdehyde + Orthophosphate + NADP+ <=> N-Acetyl-L-glutamate 5-phosphate + NADPH + H+ (R03443, EC 1.2.1.38). Catalysed by N-acetyl-gamma-glutamyl-phosphate reductase: HP555_12915.
Step 4: N-Acetyl-L-glutamate 5-semialdehyde => N-Acetylornithine. N-Acetylornithine + 2-Oxoglutarate <=> N-Acetyl-L-glutamate 5-semialdehyde + L-Glutamate (R02283, EC 2.6.1.11). Catalysed by acetylornithine/N-succinyldiaminopimelate aminotransferase: HP555_02680.
Step 5: N-Acetylornithine => L-Ornithine. N-Acetylornithine + L-Glutamate <=> L-Ornithine + N-Acetyl-L-glutamate (R02282, EC 2.3.1.35). Catalysed by glutamate N-acetyltransferase / amino-acid N-acetyltransferase: argJ.

Citrate cycle, first carbon oxidation, oxaloacetate => 2-oxoglutarate (module M00010, complete in this genome)
Step 1: Oxaloacetate + Acetyl-CoA => Citrate. Citrate + CoA <=> Acetyl-CoA + H2O + Oxaloacetate (R00351, EC 2.3.3.1, 2.3.3.5). Catalysed by citrate synthase: HP555_06935; 2-methylcitrate synthase: HP555_05930.
Step 2: Citrate => Isocitrate. Citrate <=> cis-Aconitate + H2O (R01325, EC 4.2.1.3). Catalysed by aconitate hydratase 2 / 2-methylisocitrate dehydratase: HP555_05180; aconitate hydratase A / 2-methylisocitrate dehydratase: acnA (HP555_05035). Then: Isocitrate <=> cis-Aconitate + H2O (R01900, EC 4.2.1.3). Catalysed by aconitate hydratase 2 / 2-methylisocitrate dehydratase: HP555_05180; aconitate hydratase A / 2-methylisocitrate dehydratase: acnA. Alternatively: Citrate <=> Isocitrate (R01324, EC 4.2.1.3). Catalysed by aconitate hydratase 2 / 2-methylisocitrate dehydratase: HP555_05180; aconitate hydratase A / 2-methylisocitrate dehydratase: acnA.
Step 3: Isocitrate => 2-Oxoglutarate. Isocitrate + NADP+ <=> Oxalosuccinate + NADPH + H+ (R01899, EC 1.1.1.42). Catalysed by isocitrate dehydrogenase: icd (HP555_04505). Then: Oxalosuccinate <=> 2-Oxoglutarate + CO2 (R00268, EC 1.1.1.42). Catalysed by isocitrate dehydrogenase: icd. Alternatively: Isocitrate + NADP+ <=> 2-Oxoglutarate + CO2 + NADPH + H+ (R00267, EC 1.1.1.42). Catalysed by isocitrate dehydrogenase: icd.

Proline biosynthesis, glutamate => proline (module M00015, complete in this genome)
Step 1: L-Glutamate => L-Glutamyl 5-phosphate. ATP + L-Glutamate <=> ADP + L-Glutamyl 5-phosphate (R00239, EC 2.7.2.11). Catalysed by glutamate 5-kinase: proB (HP555_13435).
Step 2: L-Glutamyl 5-phosphate => L-Glutamate 5-semialdehyde. L-Glutamate 5-semialdehyde + Orthophosphate + NADP+ <=> L-Glutamyl 5-phosphate + NADPH + H+ (R03313, EC 1.2.1.41). Catalysed by glutamate-5-semialdehyde dehydrogenase: HP555_13430.
Step 3: L-Glutamate 5-semialdehyde => (S)-1-Pyrroline-5-carboxylate. L-Glutamate 5-semialdehyde <=> (S)-1-Pyrroline-5-carboxylate + H2O (R03314). Non-enzymatic.
Step 4: (S)-1-Pyrroline-5-carboxylate => L-Proline. L-Proline + NADP+ <=> (S)-1-Pyrroline-5-carboxylate + NADPH + H+ (R01251, EC 1.5.1.2). Catalysed by pyrroline-5-carboxylate reductase: proC (HP555_11525).

Arginine biosynthesis, ornithine => arginine (module M00844, complete in this genome)
Step 1: Carbamoyl phosphate + L-Ornithine => L-Citrulline. Carbamoyl phosphate + L-Ornithine <=> Orthophosphate + L-Citrulline (R01398, EC 2.1.3.3). Catalysed by ornithine carbamoyltransferase: argF (HP555_02670).
Step 2: L-Citrulline + L-Aspartate => N-(L-Arginino)succinate. ATP + L-Citrulline + L-Aspartate <=> AMP + Diphosphate + N-(L-Arginino)succinate (R01954, EC 6.3.4.5). Catalysed by argininosuccinate synthase: HP555_02665.
Step 3: N-(L-Arginino)succinate => L-Arginine + Fumarate. N-(L-Arginino)succinate <=> Fumarate + L-Arginine (R01086, EC 4.3.2.1). Catalysed by argininosuccinate lyase: argH (HP555_02660).

Cysteine biosynthesis, serine => cysteine (module M00021, complete in this genome)
Step 1: L-Serine => O-Acetyl-L-serine. L-Serine + Acetyl-CoA <=> O-Acetyl-L-serine + CoA (R00586, EC 2.3.1.30). Catalysed by serine O-acetyltransferase: HP555_01895, HP555_03355.
Step 2: O-Acetyl-L-serine + Hydrogen sulfide => L-Cysteine. O-Acetyl-L-serine + Hydrogen sulfide <=> L-Cysteine + Acetate (R00897, EC 2.5.1.47). Catalysed by cysteine synthase: cysK (HP555_03360).

Histidine biosynthesis, PRPP => histidine (module M00026, partly present)
Step 1: 5-Phospho-alpha-D-ribose 1-diphosphate => 1-(5-Phospho-D-ribosyl)-ATP. 1-(5-Phospho-D-ribosyl)-ATP + Diphosphate <=> ATP + 5-Phospho-alpha-D-ribose 1-diphosphate (R01071, EC 2.4.2.17). Catalysed by ATP phosphoribosyltransferase: HP555_10305.
Step 2: 1-(5-Phospho-D-ribosyl)-ATP => Phosphoribosyl-AMP. Reaction R04035. No gene is listed for this step.
Step 3: Phosphoribosyl-AMP => 5-(5-Phospho-D-ribosylaminoformimino)-1-(5-phosphoribosyl)-imidazole-4-carboxamide. Phosphoribosyl-AMP + H2O <=> 5-(5-Phospho-D-ribosylaminoformimino)-1-(5-phosphoribosyl)-imidazole-4-carboxamide (R04037, EC 3.5.4.19). Catalysed by phosphoribosyl-AMP cyclohydrolase: hisI (HP555_10300).
Step 4: 5-(5-Phospho-D-ribosylaminoformimino)-1-(5-phosphoribosyl)-imidazole-4-carboxamide <=> N-(5'-Phospho-D-1'-ribulosylformimino)-5-amino-1-(5''-phospho-D-ribosyl)-4-imidazolecarboxamide (R04640, EC 5.3.1.16). Catalysed by phosphoribosylformimino-5-aminoimidazole carboxamide ribotide isomerase: hisA (HP555_05090).
Step 5: N-(5'-Phospho-D-1'-ribulosylformimino)-5-amino-1-(5''-phospho-D-ribosyl)-4-imidazolecarboxamide => D-erythro-1-(Imidazol-4-yl)glycerol 3-phosphate. N-(5'-Phospho-D-1'-ribulosylformimino)-5-amino-1-(5''-phospho-D-ribosyl)-4-imidazolecarboxamide + L-Glutamine <=> D-erythro-1-(Imidazol-4-yl)glycerol 3-phosphate + 1-(5'-Phosphoribosyl)-5-amino-4-imidazolecarboxamide + L-Glutamate (R04558, EC 4.3.2.10). Catalysed by imidazole glycerol-phosphate synthase: hisF (HP555_13735).
Step 6: D-erythro-1-(Imidazol-4-yl)glycerol 3-phosphate => 3-(Imidazol-4-yl)-2-oxopropyl phosphate. D-erythro-1-(Imidazol-4-yl)glycerol 3-phosphate <=> 3-(Imidazol-4-yl)-2-oxopropyl phosphate + H2O (R03457, EC 4.2.1.19). Catalysed by imidazoleglycerol-phosphate dehydratase: hisB (HP555_12895).
Step 7: 3-(Imidazol-4-yl)-2-oxopropyl phosphate => L-Histidinol phosphate. L-Histidinol phosphate + 2-Oxoglutarate <=> 3-(Imidazol-4-yl)-2-oxopropyl phosphate + L-Glutamate (R03243, EC 2.6.1.9). Catalysed by histidinol-phosphate aminotransferase: HP555_04080.
Step 8: L-Histidinol phosphate => L-Histidinol. L-Histidinol phosphate + H2O <=> L-Histidinol + Orthophosphate (R03013, EC 3.1.3.15). Catalysed by histidinol-phosphatase (PHP family): HP555_00495.
Step 9: L-Histidinol => L-Histidinal. L-Histidinol + NAD+ <=> L-Histidinal + NADH + H+ (R03012, EC 1.1.1.23). Catalysed by histidinol dehydrogenase: hisD (HP555_08150).
Step 10: L-Histidinal => L-Histidine. L-Histidinal + H2O + NAD+ <=> L-Histidine + NADH + H+ (R01163, EC 1.1.1.23). Catalysed by histidinol dehydrogenase: hisD.

Tryptophan biosynthesis, chorismate => tryptophan (module M00023, partly present)
Step 1: Chorismate => Anthranilate. Chorismate + Ammonia <=> Anthranilate + Pyruvate + H2O (R00985, EC 4.1.3.27). Catalysed by anthranilate synthase component I: trpE (HP555_09275). Alternatively: Chorismate + L-Glutamine <=> Anthranilate + Pyruvate + L-Glutamate (R00986, EC 4.1.3.27). Catalysed by anthranilate synthase component I: trpE.
Step 2: Anthranilate => N-(5-Phospho-D-ribosyl)anthranilate. N-(5-Phospho-D-ribosyl)anthranilate + Diphosphate <=> Anthranilate + 5-Phospho-alpha-D-ribose 1-diphosphate (R01073, EC 2.4.2.18). Catalysed by anthranilate phosphoribosyltransferase: trpD (HP555_09285).
Step 3: N-(5-Phospho-D-ribosyl)anthranilate <=> 1-(2-Carboxyphenylamino)-1-deoxy-D-ribulose 5-phosphate (R03509, EC 5.3.1.24). Catalysed by phosphoribosylanthranilate isomerase: HP555_09295.
Step 4: 1-(2-Carboxyphenylamino)-1-deoxy-D-ribulose 5-phosphate => Indoleglycerol phosphate. 1-(2-Carboxyphenylamino)-1-deoxy-D-ribulose 5-phosphate <=> Indoleglycerol phosphate + CO2 + H2O (R03508, EC 4.1.1.48). Catalysed by indole-3-glycerol phosphate synthase: trpC (HP555_09290).
Step 5: Indoleglycerol phosphate => L-Tryptophan. L-Serine + Indoleglycerol phosphate <=> L-Tryptophan + D-Glyceraldehyde 3-phosphate + H2O (R02722, EC 4.2.1.20). Catalysed by tryptophan synthase alpha chain: HP555_13740; tryptophan synthase beta chain: trpB (HP555_13745); tryptophan synthase beta chain: HP555_13895.

Methionine biosynthesis, aspartate => homoserine => methionine (module M00017, partly present)
Step 1: L-Aspartate => 4-Phospho-L-aspartate. Reaction R00480 (HP555_10525), as in step 1 of module M00527.
Step 2: 4-Phospho-L-aspartate => L-Aspartate 4-semialdehyde. Reaction R02291 (asd), as in step 2 of module M00527.
Step 3: L-Aspartate 4-semialdehyde => L-Homoserine. L-Homoserine + NAD+ <=> L-Aspartate 4-semialdehyde + NADH + H+ (R01773, EC 1.1.1.3). Catalysed by homoserine dehydrogenase: HP555_00560. Alternatively: L-Homoserine + NADP+ <=> L-Aspartate 4-semialdehyde + NADPH + H+ (R01775, EC 1.1.1.3). Catalysed by homoserine dehydrogenase: HP555_00560.
Step 4: L-Homoserine => O-Succinyl-L-homoserine. Succinyl-CoA + L-Homoserine <=> CoA + O-Succinyl-L-homoserine (R01777, EC 2.3.1.46). Catalysed by homoserine O-acetyltransferase/O-succinyltransferase: HP555_03345.
Step 5: O-Succinyl-L-homoserine => L-Cystathionine. Reaction R03260. No gene is listed for this step.
Step 6: From the product of step 3: L-Homoserine => O-Phospho-L-homoserine. Reaction R01771. No gene is listed for this step.
Step 7: O-Phospho-L-homoserine => L-Cystathionine. Reaction R13363. No gene is listed for this step.
Step 8: L-Cystathionine => L-Homocysteine. Reaction R01286. No gene is listed for this step.
Step 9: L-Homocysteine => L-Methionine. 5-Methyltetrahydrofolate + L-Homocysteine <=> Tetrahydrofolate + L-Methionine (R00946, EC 2.1.1.13). Catalysed by 5-methyltetrahydrofolate--homocysteine methyltransferase: HP555_00730, HP555_00735.

Pentose phosphate pathway, non-oxidative phase, fructose-6P => ribose-5P (module M00007, partly present)
Step 1: D-Fructose 6-phosphate + D-Glyceraldehyde 3-phosphate <=> D-Erythrose 4-phosphate + D-Xylulose 5-phosphate. Reaction R01067. No gene is listed for this step.
Step 2: D-Erythrose 4-phosphate + D-Fructose 6-phosphate <=> Sedoheptulose 7-phosphate + D-Glyceraldehyde 3-phosphate. Sedoheptulose 7-phosphate + D-Glyceraldehyde 3-phosphate <=> D-Erythrose 4-phosphate + D-Fructose 6-phosphate (R08575, EC 2.2.1.2). Catalysed by transaldolase: fsa (HP555_02625).
Step 3: Sedoheptulose 7-phosphate + D-Glyceraldehyde 3-phosphate <=> D-Ribose 5-phosphate + D-Xylulose 5-phosphate. Reaction R01641. No gene is listed for this step.
Step 4: D-Xylulose 5-phosphate <=> D-Ribulose 5-phosphate. D-Ribulose 5-phosphate <=> D-Xylulose 5-phosphate (R01529, EC 5.1.3.1). Catalysed by ribulose-phosphate 3-epimerase: HP555_06380.
Step 5: D-Ribulose 5-phosphate <=> D-Ribose 5-phosphate. D-Ribose 5-phosphate <=> D-Ribulose 5-phosphate (R01056, EC 5.3.1.6). Catalysed by ribose 5-phosphate isomerase B: rpiB (HP555_11940).

Isoleucine biosynthesis, pyruvate => 2-oxobutanoate (module M00535, partly present)
Step 1: Pyruvate => (R)-2-Methylmalate. Reaction R07399. No gene is listed for this step.
Step 2: (R)-2-Methylmalate => 2-Methylmaleate. (R)-2-Methylmalate <=> 2-Methylmaleate + H2O (R03896, EC 4.2.1.35). Catalysed by 3-isopropylmalate/(R)-2-methylmalate dehydratase large subunit: HP555_13840; 3-isopropylmalate/(R)-2-methylmalate dehydratase small subunit: HP555_13845.
Step 3: 2-Methylmaleate => D-erythro-3-Methylmalate. 2-Methylmaleate + H2O <=> D-erythro-3-Methylmalate (R03898, EC 4.2.1.35). Catalysed by 3-isopropylmalate/(R)-2-methylmalate dehydratase large subunit: HP555_13840; 3-isopropylmalate/(R)-2-methylmalate dehydratase small subunit: HP555_13845.
Step 4: D-erythro-3-Methylmalate => 2-Oxobutanoate. 2-Oxobutanoate + CO2 + NADH + H+ <=> D-erythro-3-Methylmalate + NAD+ (R00994, EC 1.1.1.85). Catalysed by 3-isopropylmalate dehydrogenase: leuB (HP555_08160).

Serine biosynthesis, glycerate-3P => serine (module M00020, partly present)
Step 1: 3-Phospho-D-glycerate <=> 3-Phosphonooxypyruvate. 3-Phospho-D-glycerate + NAD+ <=> 3-Phosphonooxypyruvate + NADH + H+ (R01513, EC 1.1.1.95). Catalysed by D-3-phosphoglycerate dehydrogenase / 2-oxoglutarate reductase: HP555_12960.
Step 2: 3-Phosphonooxypyruvate <=> O-Phospho-L-serine. O-Phospho-L-serine + 2-Oxoglutarate <=> 3-Phosphonooxypyruvate + L-Glutamate (R04173, EC 2.6.1.52). Catalysed by phosphoserine aminotransferase: serC (HP555_10535).
Step 3: O-Phospho-L-serine => L-Serine. Reaction R00582. No gene is listed for this step.

Formaldehyde assimilation, ribulose monophosphate pathway (module M00345, partly present)
Step 1: D-Ribulose 5-phosphate + Formaldehyde <=> D-arabino-Hex-3-ulose 6-phosphate. Reaction R05338. No gene is listed for this step.
Step 2: D-arabino-Hex-3-ulose 6-phosphate <=> D-Fructose 6-phosphate. Reaction R05339. No gene is listed for this step.
Step 3: D-Fructose 6-phosphate <=> D-Fructose 1,6-bisphosphate. ATP + D-Fructose 6-phosphate <=> ADP + D-Fructose 1,6-bisphosphate (R00756, EC 2.7.1.11). Catalysed by ATP-dependent phosphofructokinase / diphosphate-dependent phosphofructokinase: HP555_00665.
Step 4: D-Fructose 1,6-bisphosphate <=> D-Glyceraldehyde 3-phosphate. D-Fructose 1,6-bisphosphate <=> Glycerone phosphate + D-Glyceraldehyde 3-phosphate (R01068, EC 4.1.2.13). Catalysed by fructose-bisphosphate aldolase, class II: HP555_00055.

Further reactions
* N-Succinyl-2-L-amino-6-oxoheptanedioate => N-Succinyl-LL-2,6-diaminoheptanedioate. N-Succinyl-LL-2,6-diaminoheptanedioate + 2-Oxoglutarate <=> N-Succinyl-2-L-amino-6-oxoheptanedioate + L-Glutamate (R04475, EC 2.6.1.17). Catalysed by acetylornithine/N-succinyldiaminopimelate aminotransferase: HP555_02680.
* L-Methionine => S-Adenosyl-L-methionine. Orthophosphate + Diphosphate + S-Adenosyl-L-methionine <=> ATP + L-Methionine + H2O (R00177, EC 2.5.1.6). Catalysed by S-adenosylmethionine synthetase: HP555_12955.
* O-Phospho-L-homoserine => L-Threonine. O-Phospho-L-homoserine + H2O <=> L-Threonine + Orthophosphate (R01466, EC 4.2.3.1). Catalysed by threonine synthase: HP555_08025.
* Chorismate <=> Prephenate (R01715, EC 5.4.99.5). Catalysed by chorismate mutase / prephenate dehydratase: HP555_11830, pheA (HP555_12725).
* Prephenate => Phenylpyruvate. Prephenate <=> Phenylpyruvate + H2O + CO2 (R01373, EC 4.2.1.51). Catalysed by chorismate mutase / prephenate dehydratase: HP555_11830, pheA.
* Phenylpyruvate => L-Phenylalanine. L-Phenylalanine + 2-Oxoglutarate <=> Phenylpyruvate + L-Glutamate (R00694, EC 2.6.1.1, 2.6.1.9). Catalysed by aspartate aminotransferase: HP555_07885; histidinol-phosphate aminotransferase: HP555_04080; aspartate aminotransferase: HP555_13595.
* 3-(4-Hydroxyphenyl)pyruvate => L-Tyrosine. L-Tyrosine + 2-Oxoglutarate <=> 3-(4-Hydroxyphenyl)pyruvate + L-Glutamate (R00734, EC 2.6.1.1, 2.6.1.9). Catalysed by aspartate aminotransferase: HP555_07885; histidinol-phosphate aminotransferase: HP555_04080; aspartate aminotransferase: HP555_13595.
* L-Arogenate => L-Phenylalanine. L-Arogenate <=> L-Phenylalanine + H2O + CO2 (R00691, EC 4.2.1.51). Catalysed by chorismate mutase / prephenate dehydratase: HP555_11830, pheA.
* D-Ribose 5-phosphate => 5-Phospho-alpha-D-ribose 1-diphosphate. ATP + D-Ribose 5-phosphate <=> AMP + 5-Phospho-alpha-D-ribose 1-diphosphate (R01049, EC 2.7.6.1). Catalysed by ribose-phosphate pyrophosphokinase: HP555_00130, prs (HP555_08165).
* Pyruvate => Oxaloacetate. ATP + Pyruvate + HCO3- <=> ADP + Orthophosphate + Oxaloacetate (R00344, EC 6.4.1.1). Catalysed by pyruvate carboxylase subunit B: HP555_13805.
* 3-Methyl-2-oxobutanoic acid => alpha-Isopropylmalate. alpha-Isopropylmalate + CoA <=> Acetyl-CoA + 3-Methyl-2-oxobutanoic acid + H2O (R01213, EC 2.3.3.13). Catalysed by 2-isopropylmalate synthase: HP555_10520, leuA (HP555_12555).
* alpha-Isopropylmalate => (2R,3S)-3-Isopropylmalate. (2R,3S)-3-Isopropylmalate <=> alpha-Isopropylmalate (R10170, EC 4.2.1.33). Catalysed by 3-isopropylmalate/(R)-2-methylmalate dehydratase large subunit: HP555_13840; 3-isopropylmalate/(R)-2-methylmalate dehydratase small subunit: HP555_13845.
* (2R,3S)-3-Isopropylmalate => 4-Methyl-2-oxopentanoate. (2R,3S)-3-Isopropylmalate + NAD+ <=> 4-Methyl-2-oxopentanoate + CO2 + NADH + H+ (R10052, EC 1.1.1.85). Catalysed by 3-isopropylmalate dehydrogenase: leuB.
* L-Aspartate <=> Oxaloacetate. L-Aspartate + 2-Oxoglutarate <=> Oxaloacetate + L-Glutamate (R00355, EC 2.6.1.1). Catalysed by aspartate aminotransferase: HP555_07885; aspartate aminotransferase: HP555_13595.
* L-Aspartate => L-Asparagine. ATP + L-Aspartate + L-Glutamine + H2O <=> AMP + Diphosphate + L-Asparagine + L-Glutamate (R00578, EC 6.3.5.4). Catalysed by asparagine synthase (glutamine-hydrolysing): asnB (HP555_01875), asnB (HP555_01905), asnB (HP555_02000).
* L-Glutamate => L-Glutamine. ATP + L-Glutamate + Ammonia <=> ADP + Orthophosphate + L-Glutamine (R00253, EC 6.3.1.2). Catalysed by glutamine synthetase: glnA (HP555_02425).
* L-Glutamine => L-Glutamate. 2 L-Glutamate + NADP+ <=> L-Glutamine + 2-Oxoglutarate + NADPH + H+ (R00114, EC 1.4.1.13). Catalysed by glutamate synthase (NADPH) small chain: HP555_09580, gltA (HP555_10180).
* Glycine <=> L-Serine. 5,10-Methylenetetrahydrofolate + Glycine + H2O <=> Tetrahydrofolate + L-Serine (R00945, EC 2.1.2.1). Catalysed by glycine hydroxymethyltransferase: HP555_07960.
* (S)-1-Pyrroline-5-carboxylate => L-Proline. L-Proline + NAD+ <=> (S)-1-Pyrroline-5-carboxylate + NADH + H+ (R01248, EC 1.5.1.2). Catalysed by pyrroline-5-carboxylate reductase: proC.
* O-Phospho-L-serine => L-Cysteine. O-Phospho-L-serine + Hydrogen sulfide <=> L-Cysteine + Orthophosphate (R07274, EC 2.5.1.47). Catalysed by cysteine synthase: cysK.
* L-Histidinol => L-Histidine. L-Histidinol + 2 NAD+ + H2O <=> L-Histidine + 2 NADH + 2 H+ (R01158, EC 1.1.1.23). Catalysed by histidinol dehydrogenase: hisD.
* L-Leucine <=> 4-Methyl-2-oxopentanoate. L-Leucine + 2-Oxoglutarate <=> 4-Methyl-2-oxopentanoate + L-Glutamate (R01090, EC 2.6.1.42). Catalysed by branched-chain amino acid aminotransferase: HP555_04915.

Modules complete in this genome
* Lysine biosynthesis, DAP aminotransferase pathway, aspartate => lysine (M00527)
* Valine/isoleucine biosynthesis, pyruvate => valine / 2-oxobutanoate => isoleucine (M00019)
* Cysteine biosynthesis, serine => cysteine (M00021)
* Shikimate pathway, phosphoenolpyruvate + erythrose-4P => chorismate (M00022)
* Ornithine biosynthesis, glutamate => ornithine (M00028)
* Citrate cycle, first carbon oxidation, oxaloacetate => 2-oxoglutarate (M00010)
* Glycolysis, core module involving three-carbon compounds (M00002)
* PRPP biosynthesis, ribose-5P => PRPP (M00005)
* Proline biosynthesis, glutamate => proline (M00015)
* Leucine biosynthesis, 2-oxoisovalerate => 2-oxoisocaproate (M00432)
* Arginine biosynthesis, ornithine => arginine (M00844)
